Purine catabolism in Ruminococcaceae nov ERR1204059
Subsystem of AGORA2 Ruminococcaceae nov ERR1204059, a genome-scale metabolic model of Ruminococcaceae nov ERR1204059, version 2.01. It holds 9 reactions and 8 genes.

1. 5aizc decarboxylase (5AIZCDC), EC 4.1.1.21
   5-amino-1-(5-phospho-D-ribosyl)imidazole-4-carboxylate + H+ → 5-amino-1-(5-phospho-D-ribosyl)imidazole + CO2  (cytosol)
   Genes: (ERR1204059.contigs.RAST.CDS.470 and unknown gene) or ERR1204059.contigs.RAST.CDS.470
   MetaNetX MNXR81638

2. 5-Nucleotidase (IMP) (NTD11), EC 3.1.3.5, 3.1.3.99
   H2O + IMP → Inosine + phosphate  (cytosol)
   Genes: ERR1204059.contigs.RAST.CDS.2609
   Rhea 27721; KEGG R01126; MetaNetX MNXR102030

3. Purine-Nucleoside Phosphorylase (Inosine) (PUNP5), EC 2.4.2.1, 2.4.2.15
   Inosine + phosphate ⇌ Hypoxanthine + alpha-D-Ribose 1-phosphate  (cytosol)
   Genes: ERR1204059.contigs.RAST.CDS.2548 or ERR1204059.contigs.RAST.CDS.2193
   Rhea 27649; KEGG R01863; MetaNetX MNXR103347

4. Purine-Nucleoside Phosphorylase (Deoxyinosine) (PUNP6), EC 2.4.2.1, 2.4.2.4
   Deoxyinosine + phosphate ⇌ 2-Deoxy-D-ribose 1-phosphate + Hypoxanthine  (cytosol)
   Genes: ERR1204059.contigs.RAST.CDS.2193 or ERR1204059.contigs.RAST.CDS.2548
   Rhea 27753; KEGG R02748; MetaNetX MNXR103348

5. Purine-Nucleoside Phosphorylase (Deoxyadenosine) (PUNP2), EC 2.4.2.1
   2-deoxyadenosine + phosphate ⇌ 2-Deoxy-D-ribose 1-phosphate + Adenine  (cytosol)
   Genes: ERR1204059.contigs.RAST.CDS.2193 or ERR1204059.contigs.RAST.CDS.2548
   Rhea 27745; KEGG R02557; MetaNetX MNXR103344

6. Purine-Nucleoside Phosphorylase (Deoxyguanosine) (PUNP4), EC 2.4.2.1, 2.4.2.4
   Deoxyguanosine + phosphate ⇌ 2-Deoxy-D-ribose 1-phosphate + Guanine  (cytosol)
   Genes: ERR1204059.contigs.RAST.CDS.2193 or ERR1204059.contigs.RAST.CDS.2548
   Rhea 27741; KEGG R01969; MetaNetX MNXR103346

7. Purine-Nucleoside Phosphorylase (Guanosine) (PUNP3), EC 2.4.2.1, 2.4.2.15
   Guanosine + phosphate ⇌ Guanine + alpha-D-Ribose 1-phosphate  (cytosol)
   Genes: ERR1204059.contigs.RAST.CDS.2193 or ERR1204059.contigs.RAST.CDS.2548
   Rhea 13236; KEGG R02147; MetaNetX MNXR103345

8. Xanthine phosphoribosyltransferase, reversible (XPPTr), EC 2.4.2.22, 2.4.2.8
   Diphosphate + Xanthosine 5-phosphate ⇌ 5-Phospho-alpha-D-ribose 1-diphosphate + Xanthine  (cytosol)
   Genes: ERR1204059.contigs.RAST.CDS.559 or ERR1204059.contigs.RAST.CDS.769
   MetaNetX MNXR70076

9. Xanthine:NAD+ Oxidoreductase (r0502), EC 1.17.1.4
   H2O + NAD+ + Xanthine → H+ + NADH + Urate  (cytosol)
   Genes: ERR1204059.contigs.RAST.CDS.1138 and unknown gene and ERR1204059.contigs.RAST.CDS.1137
   MetaNetX MNXR5348

Genes: ERR1204059.contigs.RAST.CDS.470, ERR1204059.contigs.RAST.CDS.2609, ERR1204059.contigs.RAST.CDS.2193, ERR1204059.contigs.RAST.CDS.2548, ERR1204059.contigs.RAST.CDS.559, ERR1204059.contigs.RAST.CDS.769, ERR1204059.contigs.RAST.CDS.1138, ERR1204059.contigs.RAST.CDS.1137